Histidine metabolism in Leeuwenhoekiella blandensis MED217
Subsystem of Flavobacterium_sp._MED217_SEED_model (yw595/SEED), a genome-scale metabolic model of Leeuwenhoekiella blandensis MED217. It holds 15 reactions and 13 genes.
The model file names no subsystems; reactions are grouped by the subsystem or pathway that their identifiers have in BiGG, VMH, KEGG or MetaCyc, so a group may be only a fragment of its pathway.

1. 5-Amino-2-oxopentanoate:2-oxoglutarate aminotransferase (rxn02320), EC 2.6.1.9
   2-Oxoglutarate + L-histidinol-phosphate <=> L-Glutamate + imidazole acetol-phosphate  (cytosol)
   Genes: peg.3009

2. N-Formimino-L-glutamate formiminohydrolase (rxn01639), EC 3.5.3.8
   L-Glutamate + Formamide => H2O + N-Formimino-L-glutamate  (cytosol)
   Genes: peg.2496

3. L-Histidinol-phosphate phosphohydrolase (rxn02160), EC 3.1.3.15
   H2O + L-histidinol-phosphate => Phosphate + H+ + L-Histidinol  (cytosol)
   Genes: peg.3010

4. L-Histidinol:NAD+ oxidoreductase (rxn02159), EC 1.1.1.23
   NAD + L-Histidinol <=> NADH + H+ + L-Histidinal  (cytosol)
   Genes: peg.3008

5. L-Histidinal:NAD+ oxidoreductase (rxn00863), EC 1.1.1.23
   H2O + NAD + L-Histidinal <=> NADH + 2 H+ + L-Histidine  (cytosol)
   Genes: peg.3008

6. L-Histidine ammonia-lyase (rxn00867), EC 4.3.1.3
   L-Histidine => NH3 + Urocanate  (cytosol)
   Genes: peg.2499

7. 4,5-Dihydro-4-oxo-5-imidazolepropanoate hydro-lyase (rxn02085), EC 4.2.1.49
   4-Imidazolone-5-propanoate <=> H2O + Urocanate  (cytosol)
   Genes: peg.2497

8. Imidazole acetaldehyde:NAD+ oxidoreductase (rxn02853), EC 1.2.1.3
   H2O + NAD + Imidazole acetaldehyde <=> NADH + 2 H+ + 4-Imidazoleacetate  (cytosol)
   Genes: peg.736

9. 1-(5-Phospho-D-ribosyl)-ATP:pyrophosphate phosphoribosyl-transferase (rxn00789), EC 2.4.2.17
   ATP + PRPP => PPi + Phosphoribosyl-ATP  (cytosol)
   Genes: peg.3007

10. Phosphoribosyl-ATP pyrophosphohydrolase (rxn02834), EC 3.6.1.31
   H2O + Phosphoribosyl-ATP => PPi + Phosphoribosyl-AMP  (cytosol)
   Genes: peg.3015

11. 1-(5-phospho-D-ribosyl)-AMP 1,6-hydrolase (rxn02835), EC 3.5.4.19
   H2O + Phosphoribosyl-AMP <=> phosphoribosylformiminoaicar-phosphate  (cytosol)
   Genes: peg.3015

12. N-(5'-Phospho-D-ribosylformimino)-5-amino-1- (rxn03175), EC 5.3.1.16
   phosphoribosylformiminoaicar-phosphate <=> phosphoribulosylformimino-AICAR-phosphate  (cytosol)
   Genes: peg.3012

13. Imidazole-glycerol-3-phosphate synthase (rxn03135), EC 2.4.2.-, 4.1.3.-, 4.3.2.10
   L-Glutamine + phosphoribulosylformimino-AICAR-phosphate => L-Glutamate + H+ + D-erythro-imidazol-glycerol-phosphate + AICAR  (cytosol)
   Genes: peg.3011 and peg.3014

14. D-erythro-1-(Imidazol-4-yl)glycerol 3-phosphate hydro-lyase (rxn02473), EC 4.2.1.19
   D-erythro-imidazol-glycerol-phosphate => H2O + imidazole acetol-phosphate  (cytosol)
   Genes: peg.3010

15. 4-imidazolone-5-propanoate amidohydrolase (rxn01642), EC 3.5.2.7
   H2O + 4-Imidazolone-5-propanoate => N-Formimino-L-glutamate  (cytosol)
   Genes: peg.2498

Genes: peg.3009, peg.3010, peg.736, peg.3008, peg.2499, peg.3007, peg.3015, peg.3012, peg.2496, peg.3011, peg.3014, peg.2498, peg.2497